KBase model GCF_000761155.1: Benzoate degradation
Organism: Pseudomonas rhizosphaerae
5 reactions and 7 genes.
The model file names no subsystems; reactions are grouped by the subsystem or pathway that their identifiers have in BiGG, VMH, KEGG or MetaCyc, so a group may be only a fragment of its pathway.

1. (S)-3-Hydroxybutanoyl-CoA:NADP+ oxidoreductase (rxn01452_c0), EC 1.1.1.157
   NADP + (S)-3-Hydroxybutyryl-CoA <=> NADPH + H+ + Acetoacetyl-CoA  (cytosol)
   Genes: LT40_RS17470

2. Protocatechuate:oxygen 3,4-oxidoreductase (decyclizing) (rxn01192_c0), EC 1.13.11.3
   O2 + Protocatechuate => 2 H+ + 3-Carboxy-cis,cis-muconate  (cytosol)
   Genes: LT40_RS19190 or LT40_RS19185

3. 2-Carboxy-2,5-dihydro-5-oxofuran-2-acetate lyase (decyclizing) (rxn02369_c0), EC 5.5.1.2
   4-Carboxymuconolactone <=> H+ + 3-Carboxy-cis,cis-muconate  (cytosol)
   Genes: LT40_RS07980 and LT40_RS04355

4. 4-Carboxymuconolactone carboxy-lyase (rxn02483_c0), EC 4.1.1.44
   H+ + 4-Carboxymuconolactone => CO2 + 3-oxoadipate-enol-lactone  (cytosol)
   Genes: LT40_RS04365

5. 4-Carboxymethylbut-3-en-4-olide enol-lactonohydrolase (rxn02144_c0), EC 3.1.1.24
   H2O + 3-oxoadipate-enol-lactone => H+ + 3-Oxoadipate  (cytosol)
   Genes: LT40_RS04360